mbry_add_from_modelseeddrf_1 (xinlia/BuildGEM), a genome-scale metabolic model of an organism or community that the file does not name: subsystems with one or two reactions
The model file names no subsystems; reactions are grouped by the subsystem or pathway that their identifiers have in BiGG, VMH, KEGG or MetaCyc, so a group may be only a fragment of its pathway.

glycerol-3-phosphate to cytochrome bo oxidase electron transfer
- Glycerol-3-phosphate + Ubiquinone-8 -> Glycerone-phosphate + Ubiquinol-8 in the cytosol. sn-glycerol 3-phosphate:ubiquinone-8 oxidoreductase (EC 1.1.5.3, 1.1.99.5), encoded by B1812_RS02945.
- Glycerol-3-phosphate + 2-Demethylmenaquinone 8 -> Glycerone-phosphate + 2-Demethylmenaquinol 8 in the cytosol. anaerobic glycerol-3-phosphate dehydrogenase (EC 1.1.5.3, 1.1.99.5), encoded by B1812_RS02945.

ATP biosynthesis
- ADP [cytosol] + Phosphate [cytosol] + 4 H+ [extracellular space] <-> H2O [cytosol] + ATP [cytosol] + 3 H+ [cytosol]. F(1)-ATPase (EC 3.6.3.14, 7.1.2.2), encoded by (B1812_RS10705 and B1812_RS10700 and B1812_RS10690 and B1812_RS10695 and B1812_RS10710 and B1812_RS21085) or B1812_RS21070 or B1812_RS21075 or B1812_RS21080.

aerobic respiration I (cytochrome c)
- NADH + H+ + Ubiquinone-8 -> NAD + Ubiquinol-8 in the cytosol. dihydronicotinamide adenine dinucleotide-coenzyme Q reductase (EC 1.6.5.2, 1.6.5.3, 1.6.5.9), encoded by B1812_RS13745.
- Succinate + Ubiquinone-8 -> Fumarate + Ubiquinol-8 in the cytosol. fumarate reductase complex (i.e. FRD, involved in anaerobic respiration, repressed in aerobic respiration) (EC 1.3.5.1, 1.3.99.1), encoded by B1812_RS14510 or B1812_RS04975 or B1812_RS14520.

Carbon fixation pathways in prokaryotes
- FAD + Succinate + H+ -> Fumarate + FADH2 in the cytosol. Succinate:(acceptor) oxidoreductase (EC 1.3.99.1), encoded by B1812_RS14510.
- NADPH + Acrylyl-CoA <-> NADP + Propionyl-CoA in the cytosol. propanoyl-CoA:NADP+ 2-oxidoreductase (EC 1.3.1.-, 1.3.1.84), encoded by B1812_RS05350.

sedoheptulose bisphosphate bypass
- ATP + Sedoheptulose7-phosphate -> ADP + H+ + Sedoheptulose 1,7-bisphosphate in the cytosol. ATP:Sedoheptulose 7-phosphate 1-phosphotransferase (EC 2.7.1.11), encoded by B1812_RS09300.

pentose phosphate pathway (oxidative branch) I
- NADP + D-glucose-6-phosphate -> NADPH + H+ + 6-phospho-D-glucono-1-5-lactone in the cytosol. D-glucose-6-phosphate:NADP+ 1-oxidoreductase (EC 1.1.1.363, 1.1.1.49), encoded by B1812_RS07675.

Biosynthesis of siderophore group nonribosomal peptides
- H2O + Isochorismate -> Pyruvate + 2,3-Dihydroxy-2,3-dihydrobenzoate in the cytosol. Isochorismate pyruvate-hydrolase (EC 3.3.2.1), encoded by B1812_RS09885.

homospermidine biosynthesis
- Putrescine + Spermidine <-> 1,3-Propanediamine + Homospermidine in the cytosol. Spermidine:putrescine 4-aminobutyltransferase (propane-1,3-diamine-forming) (EC 2.5.1.44, 2.5.1.45), encoded by B1812_RS05665.

(aminomethyl)phosphonate degradation
- H2O + PPi -> 2 Phosphate + H+ in the cytosol. diphosphate phosphohydrolase (EC 3.6.1.1), encoded by B1812_RS18740.

Tropane, piperidine and pyridine alkaloid biosynthesis
- 2 Putrescine <-> NH3 + Homospermidine in the cytosol. Putrescine:putrescine 4-aminobutyltransferase (ammonia-forming) (EC 2.5.1.44), encoded by B1812_RS05665.

2-deoxy-D-glucose 6-phosphate degradation
- NAD + 2-Deoxy-D-gluconate <-> NADH + H+ + 3-Dehydro-2-deoxy-D-gluconate in the cytosol. 2-deoxy-D-gluconate 3-dehydrogenase (EC 1.1.1.125), encoded by B1812_RS21345.

sporopollenin precursors biosynthesis
- H2O + Lauroyl-CoA -> CoA + H+ + ddca in the cytosol. lauroyl-CoA hydrolase (EC 3.1.2.2), encoded by B1812_RS16220.

poly(ribitol phosphate) wall teichoic acid biosynthesis I (B. subtilis)
- UDP-N-acetyl-D-mannosamine + Undecaprenyl diphospho N-acetyl-glucosamine <-> UDP + N-Acetyl-beta-D-mannosaminyl-1,4-N-acetyl-D- glucosaminyldiphosphoundecaprenol in the cytosol. UDP-N-acetyl-D-mannosamine:N-acetyl-beta-D-glucosaminyldiphosphoundecaprenol beta-1,4-N-acetylmannosaminyltransferase (EC 2.4.1.187), encoded by B1812_RS06660 and B1812_RS10840.

L-lysine biosynthesis I
- Pyruvate + L-Aspartate4-semialdehyde -> 2 H2O + H+ + Dihydrodipicolinate in the cytosol. L-Aspartate-4-semialdehyde hydro-lyase (adding pyruvate and cyclizing) (EC 4.2.1.52), encoded by B1812_RS00335 and B1812_RS13730.

superoxide radicals degradation
- O2 + H2O2 -> 2 H+ + 2 O2- in the cytosol. Superoxide:superoxide oxidoreductase (EC 1.15.1.1), encoded by B1812_RS15310.

rubber biosynthesis
- Isopentenyldiphosphate + Farnesyldiphosphate -> PPi + H+ + trans,trans,cis-Geranylgeranyl diphosphate in the cytosol. Farnesyl diphosphate:Isopentenyl diphosphate farnesyl cistransferase (EC 2.5.1.-), encoded by B1812_RS20305.

glycerol degradation V
- Phosphoenolpyruvate + Glycerone <-> Pyruvate + Glycerone-phosphate in the cytosol. Phosphoenolpyruvate:glycerone phosphotransferase (EC 2.7.1.121), encoded by B1812_RS05315.

heterolactic fermentation
- NAD + 6-Phospho-D-gluconate -> NADH + CO2 + D-Ribulose5-phosphate in the cytosol. rxn11040 (EC 1.1.1.343, 1.1.1.44), encoded by B1812_RS07680.

D-Alanine metabolism
- L-Alanine <-> D-Alanine in the cytosol. alanine racemase (EC 5.1.1.1), encoded by B1812_RS06155.
- ATP + 2 D-Alanine -> ADP + Phosphate + H+ + Ala-Ala in the cytosol. D-AlanineD-Alanine ligase (ADP-forming) (EC 6.3.2.4), encoded by B1812_RS00895.

vancomycin resistance I
- H2O + Ala-Ala <-> 2 D-Alanine in the cytosol. D-Ala-D-Ala dipeptidase (EC 3.4.13.22, 3.4.17.14), encoded by B1812_RS17290.

Biosynthesis of unsaturated fatty acids
- H2O + strcoa -> CoA + H+ + ocdca in the cytosol. Stearoyl-CoA hydrolase (EC 3.1.2.2), encoded by B1812_RS16220.

pyruvate to cytochrome bo oxidase electron transfer
- H2O + Pyruvate + Ubiquinone-8 -> CO2 + Acetate + Ubiquinol-8 in the cytosol. pyruvic (cytochrome b1) dehydrogenase (EC 1.2.2.2, 1.2.5.1), encoded by B1812_RS01600.

long-chain fatty acid activation
- ATP + CoA + ocdca -> PPi + AMP + H+ + strcoa in the cytosol. acyl-coenzyme A ligase (EC 6.2.1.3), encoded by B1812_RS20985 and B1812_RS03790 and B1812_RS14630 and B1812_RS09245 and B1812_RS08480 and B1812_RS10825.
- ATP + CoA + Myristic acid -> PPi + AMP + H+ + Myristoyl-CoA in the cytosol. acyl-coenzyme A ligase (EC 6.2.1.3), encoded by B1812_RS20985 and B1812_RS03790 and B1812_RS14630 and B1812_RS09245 and B1812_RS08480 and B1812_RS10825.

L-valine degradation I
- FADH2 + Methacrylyl-CoA -> FAD + H+ + Isobutyryl-CoA in the cytosol. isobutyryl-CoA dehydrogenase (EC 1.3.8.-), encoded by B1812_RS16310.

trehalose biosynthesis I
- UDP-glucose + D-glucose-6-phosphate <-> UDP + Trehalose 6-phosphate in the cytosol. UDPglucose:D-glucose-6-phosphate 1-alpha-D-glucosyltransferase (EC 2.4.1.15), encoded by B1812_RS14440 and B1812_RS00760 and B1812_RS04910 and B1812_RS09150.

Flavonoid biosynthesis
- 3 H+ + 3 Malonyl-CoA + 4-Coumaroyl-CoA -> 4 CoA + 3 CO2 + Isosalipurpol in the cytosol. Malonyl-CoA:4-Coumaroyl-CoA malonyltransferase(cyclizing) (EC 2.3.1.74), encoded by B1812_RS08510.

superpathway of histidine, purine, and pyrimidine biosynthesis
- S-Dihydroorotate + Ubiquinone-8 -> Orotate + Ubiquinol-8 in the cytosol. (S)-dihydroorotate:quinone oxidoreductase (EC 1.3.3.1, 1.3.5.2), encoded by B1812_RS10390.

9-decynoate biosynthesis
- ATP + Decanoate + ACP -> PPi + AMP + H+ + Decanoyl-ACP in the cytosol. acyl-[acyl-carrier-protein] synthetase  (n-C10:0) (EC 6.2.1.20), encoded by (B1812_RS14735 and B1812_RS17040) or (B1812_RS03785 and B1812_RS16955) or (B1812_RS03785 and B1812_RS16955).

muropeptide degradation
- L-alanine-D-glutamate <-> L-alanine-L-glutamate in the cytosol. L-alanyl-gamma-glutamate epimerase (EC 5.1.1.-, 5.1.1.20), encoded by B1812_RS10335.

thiamine diphosphate biosynthesis I (E. coli)
- 2 H+ + 4-Amino-2-methyl-5-diphosphomethylpyrimidine + (2R,5Z)-4-methyl-5-[2-(phosphonatooxy)ethylidene]-2,5-dihydro-1,3-thiazole-2-carboxylate -> CO2 + PPi + Thiamine phosphate in the cytosol. thiamin phosphate synthase (EC 2.5.1.3), encoded by B1812_RS13125 and B1812_RS05245.

thiazole biosynthesis II (aerobic bacteria)
- PPi + Adenylated-ThiS-Proteins -> ATP + C-terminal Gly-Gly residue in the cytosol. ATP:[ThiS] adenylyltransferase (EC 2.7.7.73, 2.7.7.M15), encoded by B1812_RS04860.
- 2 H2O + H+ + (2R,5Z)-4-methyl-5-[2-(phosphonatooxy)ethylidene]-2,5-dihydro-1,3-thiazole-2-carboxylate + C-terminal Gly-Gly residue -> 1-deoxy-D-xylulose5-phosphate + Iminoglycine + C-terminal Gly-NH-CH(2)-C(O)SH residue in the cytosol. thiazole synthase (EC 2.8.1.10), encoded by B1812_RS05240.

bis(guanylyl molybdenum cofactor) biosynthesis
- H+ + Molybdopterin + Mo-molybdopterin <-> H2O + bis(molybdenum cofactor) in the cytosol. rxn41683_c0, encoded by B1812_RS18665.
- 2 GTP + bis(molybdenum cofactor) <-> 2 PPi + bis(guanylyl molybdopterin) cofactor in the cytosol. rxn44539_c0 (EC 2.7.7.77), encoded by B1812_RS18665.

L-lysine degradation VII
- H2O2 + 2-Oxo-6-aminocaproate -> H2O + CO2 + 5-Aminopentanoate in the cytosol. RXN-8243, no gene assigned.

biotin biosynthesis II
- L-Lysine + 8-Amino-7-oxononanoate <-> 7-8-Diaminononanoate + Allysine in the cytosol. L-lysine:8-amino-7-oxononanoate aminotransferase (EC 2.6.1.105), encoded by B1812_RS14640.

methyl-coenzyme M oxidation to CO2
- 5-formyl-H4SPT + Methanofurans -> H+ + tetrahydrosarcinapterin + Formyl-methanofurans in the cytosol. FTRMBARK-RXN (EC 2.3.1.-), encoded by B1812_RS16050.

guanylyl molybdenum cofactor biosynthesis
- GTP + Mo-molybdopterin <-> PPi + MGD in the cytosol. MobA (EC 2.7.7.77), encoded by B1812_RS18665.

methanogenesis from H2 and CO2
- H2O + Formyl-methanofurans + 2 Oxidized-ferredoxins <-> CO2 + H+ + Methanofurans + 2 Reduced-ferredoxins in the cytosol. rxn46184_c0 (EC 1.2.7.12), encoded by (B1812_RS13835 and B1812_RS16045) or B1812_RS16040 or B1812_RS16055.

pyruvate fermentation to acetate and lactate I
- NAD + CoA + Pyruvate -> NADH + CO2 + Acetyl-CoA in the cytosol. pyruvate:NAD+ 2-oxidoreductase (CoA-acetylating) (EC 1.2.1.-, 1.2.1.M10, 1.2.4.1), encoded by B1812_RS10410 or B1812_RS18120 or B1812_RS15590 or B1812_RS18115.

ethylmalonyl-CoA pathway
- H2O + Mesaconyl-CoA <-> (2R,3S)-beta-methylmalyl-CoA in the cytosol. RXN-8960 (EC 4.2.1.148), encoded by B1812_RS00610.
- (2R,3S)-beta-methylmalyl-CoA <-> Glyoxalate + Propionyl-CoA in the cytosol. RXN-8961, encoded by B1812_RS17445 and B1812_RS00060.

methylerythritol phosphate pathway I
- H2O + 1-Hydroxy-2-methyl-2-butenyl 4-diphosphate + Oxidized-flavodoxins <-> 2 H+ + 2-C-methyl-D-erythritol2-4-cyclodiphosphate + Reduced-flavodoxins in the cytosol. rxn43581_c0 (EC 1.17.7.3), encoded by B1812_RS03885.

lipoate biosynthesis and incorporation III (Bacillus)
- Octanoyl-ACP + Gcv-H <-> H+ + ACP + N(6)-octanoyl-L-lysine residue in the cytosol. octanoyl:GcvH transferase (EC 2.3.1.181), encoded by B1812_RS17900.

iron reduction and absorption
- 2 Fe2+ + NAD + H+ -> 2 fe3 + NADH in the cytosol. Fe2+:NAD+ oxidoreductase (EC 1.16.1.7), no gene assigned.

Ascorbate and aldarate metabolism
- Glucurone + 2 H2O + NAD <-> D-Glucarate + NADH + 3 H+ in the cytosol. D-Glucuronolactone:NAD+ oxidoreductase (EC 1.2.1.3), no gene assigned.

fatty acid elongation -- saturated
- NADP + (R)-3-Hydroxyacyl-[acyl-carrier protein] <-> 3-Oxoacyl-[acyl-carrier protein] + NADPH + H+ in the cytosol. (3R)-3-Hydroxyacyl-[acyl-carrier-protein]:NADP+ oxidoreductase (EC 1.1.1.100), no gene assigned.
- (R)-3-Hydroxyacyl-[acyl-carrier protein] <-> H2O + trans-2,3-Dehydroacyl-[acyl-carrier protein] in the cytosol. 3-Hydroxyacyl-[acyl-carrier protein] dehydratase (EC 4.2.1.-), no gene assigned.

S-methyl-5-thio-alpha-D-ribose 1-phosphate degradation II
- MTTL + O-Acetyl-L-homoserine -> Acetate + L-Methionine + H+ in the cytosol. O-acetyl-L-homoserine:methanethiol 3-amino-3-carboxypropyltransferase (EC 2.5.1.49, 4.2.99.10), no gene assigned.

Fluorobenzoate degradation
- 4-Fluoromuconolactone + H2O -> F- + 2 H+ + Maleylacetate in the cytosol. 4-fluoromuconolactone lactonohydrolase (EC 3.1.1.45), no gene assigned.
- 5-Fluoromuconolactone + H2O -> 2 H+ + F- + Maleylacetate in the cytosol. 5-fluoromuconolactone lactonohydrolase (EC 3.1.1.45), no gene assigned.

Naphthalene degradation
- 1-Naphthalenemethanol + NAD -> 1-Naphthaldehyde + NADH + H+ in the cytosol. 1-hydroxymethylnaphthalene:NAD+ oxidoreductase (EC 1.1.1.1), no gene assigned.
- (2-Naphthyl)methanol + NAD -> 2-Naphthaldehyde + NADH + H+ in the cytosol. (2-naphthyl)methanol:NAD+ oxidoreductase (EC 1.1.1.1), no gene assigned.

Styrene degradation
- Acetate + Lactoyl-CoA -> Acetyl-CoA + L-Lactate in the cytosol. rxn03798 (EC 2.8.3.1), no gene assigned.
- Acrylate + NH3 -> Acrylamide + H2O in the cytosol. AMID5 (EC 3.5.1.4), no gene assigned.

C5-Branched dibasic acid metabolism
- Itaconate + ATP + CoA <-> Itaconyl-CoA + ADP + Phosphate in the cytosol. Itaconate:CoA ligase (ADP-forming) (EC 6.2.1.5), no gene assigned.

Butirosin and neomycin biosynthesis
- NADP + FMNH2 -> NADPH + FMN + H+ in the cytosol. FMNH2:NADP+ oxidoreductase (EC 1.5.1.-, 1.5.1.29, 1.5.1.38), no gene assigned.

superpathway of branched chain amino acid biosynthesis
- NADP + (2R)-2,3-dihydroxy-3-methylbutanoate -> NADPH + H+ + (2S)-2-hydroxy-2-methyl-3-oxobutanoate in the cytosol. (R)-2,3-Dihydroxy-3-methylbutanoate:NADP+ oxidoreductase (isomerizing) (EC 1.1.1.86), no gene assigned.

Caprolactam degradation
- N-Cyclohexylformamide + H+ -> Cyclohexyl isocyanide + H2O in the cytosol. N-cyclohexylformamide hydro-lyase (EC 4.2.1.103), no gene assigned.
- 2-Oxepanone + H2O -> 6-Hydroxyhexanoate + H+ in the cytosol. epsilon-Caprolactone lactonohydrolase (EC 3.1.1.-, 3.1.1.17), no gene assigned.

Phenylpropanoid biosynthesis
- beta-D-Glucosyl-2-coumarinate + H2O -> 2-Coumarinate + D-Glucose in the cytosol. beta-D-Glucosyl-2-coumarinate glucohydrolase (EC 3.2.1.21), no gene assigned.